One carbon pool by folate in Francisella tularensis
Subsystem of 263.91 (emmamglass/PATHGENN), a genome-scale metabolic model of Francisella tularensis. It holds 12 reactions and 13 genes.
The model file names no subsystems; reactions are grouped by the subsystem or pathway that their identifiers have in BiGG, VMH, KEGG or MetaCyc, so a group may be only a fragment of its pathway.
The model names genes by KEGG entries, such as bsed:DN745_17140. These are probably homologs, not this organism's own genes.

1. RXN-6321 (rxn24149_c), EC 2.1.2.10
   5-Formyltetrahydrofolate + H+ → 5-10-Methenyltetrahydrofolate + H2O  (cytosol)
   Genes: bsed:DN745_17140 or ftw:FTW_1666

2. N2-Formyl-N1-(5-phospho-D-ribosyl)glycinamide formyltransferase (rxn35343_c), EC 2.1.2.2
   N-Formyl-GAR + 2 H+ + Tetrahydrofolate ⇌ GAR + H2O + 5-10-Methenyltetrahydrofolate  (cytosol)
   Genes: ftu:FTT_0895 or ftl:FTL_0092

3. Methenyltetrahydrofolate Cyclohydrolase (rxn35246_c), EC 3.5.4.9
   H+ + 10-Formyltetrahydrofolate ⇌ H2O + 5-10-Methenyltetrahydrofolate  (cytosol)
   Genes: fna:OOM_0403 or ftl:FTL_0394

4. Methylenetetrahydrofolate Dehydrogenase (Nadp+) (rxn32777_c), EC 1.5.1.5
   NADPH + 5-10-Methenyltetrahydrofolate ⇌ NADP + 5-10-Methylenetetrahydrofolate  (cytosol)
   Genes: fna:OOM_0403 or ftl:FTL_0394

5. 10-Formyltetrahydrofolate:L-methionyl-tRNA N-formyltransferase (rxn30128_c), EC 2.1.2.9
   10-Formyltetrahydrofolate + L-Methionyl-tRNA ⇌ N-Formylmethionyl-tRNA + H+ + Tetrahydrofolate  (cytosol)
   Genes: bbgw:UT28_C0001G0808 or ftu:FTT_0925 or dbr:Deba_2768 or exm:U719_10860

6. 5,6,7,8-Tetrahydrofolate:Nadp+ Oxidoreductase (rxn12649_c), EC 1.5.1.3
   Folate + 2 NADPH + 2 H+ ⇌ 2 NADP + Tetrahydrofolate  (cytosol)
   Genes: this:HZT40_08735 or ftl:FTL_0223

7. 5,6,7,8-tetrahydrofolate:NADP+ oxidoreductase (rxn30104_c), EC 1.5.1.3
   NADP + Tetrahydrofolate ⇌ NADPH + H+ + Dihydrofolate  (cytosol)
   Genes: this:HZT40_08735 or ftl:FTL_0223

8. Dihydrofolate:NAD+ oxidoreductase (rxn01601_c), EC 1.5.1.3
   NAD + Dihydrofolate ⇌ NADH + H+ + Folate  (cytosol)
   Genes: this:HZT40_08735 or ftl:FTL_0223

9. 5,6,7,8-Tetrahydrofolate:NAD+ oxidoreductase (rxn14120_c), EC 1.5.1.3
   2 NAD + Tetrahydrofolate ⇌ 2 NADH + 2 H+ + Folate  (cytosol)
   Genes: this:HZT40_08735 or ftl:FTL_0223

10. Dihydrofolate:NADP+ oxidoreductase (rxn01602_c), EC 1.5.1.3
   NADP + Dihydrofolate ⇌ NADPH + H+ + Folate  (cytosol)
   Genes: this:HZT40_08735 or ftl:FTL_0223

11. 5,6,7,8-Tetrahydrofolate:NAD+ oxidoreductase (rxn32434_c), EC 1.5.1.3
   NADH + H+ + Dihydrofolate ⇌ NAD + Tetrahydrofolate  (cytosol)
   Genes: this:HZT40_08735 or ftl:FTL_0223

12. 5-Formyltetrahydrofolate Cyclo-Ligase (rxn32228_c), EC 6.3.3.2
   ATP + 5-Formyltetrahydrofolate → ADP + Phosphate + 5-10-Methenyltetrahydrofolate  (cytosol)
   Genes: ftu:FTT_1220